# Cardiolipin Biosynthesis CL(i-14:0/i-13:0/i-12:0/i-19:0) (SMP0062090, PW063042)

Organism: Homo sapiens
Category: Disease

## Summary
Cardiolipin (CL) is an important component of the inner mitochondrial membrane where it constitutes about 20% of the total lipid composition. It is essential for the optimal function of numerous enzymes that are involved in mitochondrial energy metabolism. (Wikipedia) Cardiolipin biosynthesis occurs mainly in the mitochondria, but there also exists an alternative synthesis route for CDP-diacylglycerol that takes place in the endoplasmic reticulum. This second route may supplement this pathway. All membrane-localized enzymes are coloured dark green in the image. First, dihydroxyacetone phosphate (or glycerone phosphate) from glycolysis is used by the cytosolic enzyme glycerol-3-phosphate dehydrogenase [NAD(+)] to synthesize sn-glycerol 3-phosphate. Second, the mitochondrial outer membrane enzyme glycerol-3-phosphate acyltransferase esterifies an acyl-group to the sn-1 position of sn-glycerol 3-phosphate to form 1-acyl-sn-glycerol 3-phosphate (lysophosphatidic acid or LPA). Third, the enzyme 1-acyl-sn-glycerol-3-phosphate acyltransferase converts LPA into phosphatidic acid (PA or 1,2-diacyl-sn-glycerol 3-phosphate) by esterifying an acyl-group to the sn-2 position of the glycerol backbone. PA is then transferred to the inner mitochondrial membrane to continue cardiolipin synthesis. Fourth, magnesium-dependent phosphatidate cytidylyltransferase catalyzes the conversion of PA into CDP-diacylglycerol. Fifth, CDP-diacylglycerol--glycerol-3-phosphate 3-phosphatidyltransferase synthesizes phosphatidylglycerophosphate (PGP). Sixth, phosphatidylglycerophosphatase and protein-tyrosine phosphatase dephosphorylates PGP to form phosphatidylglycerol (PG). Last, cardiolipin synthase catalyzes the synthesis of cardiolipin by transferring a phosphatidyl group from a second CDP-diacylglycerol to PG. It requires a divalent metal cation cofactor. Newly synthesized cardiolipins undergo remodeling, a process carried out by the enzyme tafazzin. A mutated tafazzin gene disrupts this post-synthetic remodeling and causes Barth syndrome (BTHS), an X-linked human disease (PMID: 16973164). BTHS patients seem to lack acyl specificity and consequently, many potential cardiolipin species can exist (PMID: 16226238).

## Proteins
Phosphatidate cytidylyltransferase 2 (CDS2, O95674); Cardiolipin synthase (CRLS1, Q9UJA2); CDP-diacylglycerol--glycerol-3-phosphate 3-phosphatidyltransferase, mitochondrial (PGS1, Q32NB8); Glycerol-3-phosphate acyltransferase 1, mitochondrial (GPAM, Q9HCL2); Glycerol-3-phosphate dehydrogenase [NAD(+)], cytoplasmic (GPD1, P21695); Phosphatidylglycerophosphatase and protein-tyrosine phosphatase 1 (PTPMT1, Q8WUK0); 1-acyl-sn-glycerol-3-phosphate acyltransferase epsilon (AGPAT5, Q9NUQ2)

## Metabolites
CDP-DG(i-12:0/i-19:0); CDP-DG(i-14:0/i-13:0); CL(i-14:0/i-13:0/i-12:0/i-19:0); Coenzyme A; Cytidine monophosphate; Cytidine triphosphate; Dihydroxyacetone phosphate; Glycerol 3-phosphate; Hydrogen Ion; Isotetradecanoyl-CoA; Isotridecanoyl-CoA; LPA(i-14:0/0:0); NAD; NADH; PA(i-14:0/i-13:0); PG(i-14:0/i-13:0); PGP(i-14:0/i-13:0); Phosphate; Pyrophosphate; Water

## Reactions
1. NADH + Dihydroxyacetone phosphate + Hydrogen Ion => NAD + Glycerol 3-phosphate; catalyst: Glycerol-3-phosphate dehydrogenase [NAD(+)], cytoplasmic (GPD1)
2. Isotetradecanoyl-CoA + Glycerol 3-phosphate => Coenzyme A + LPA(i-14:0/0:0); catalyst: Glycerol-3-phosphate acyltransferase 1, mitochondrial (GPAM)
3. LPA(i-14:0/0:0) + Isotridecanoyl-CoA => PA(i-14:0/i-13:0) + Coenzyme A; catalyst: 1-acyl-sn-glycerol-3-phosphate acyltransferase epsilon (AGPAT5)
4. PA(i-14:0/i-13:0) + Cytidine triphosphate => CDP-DG(i-14:0/i-13:0) + Pyrophosphate; catalyst: Phosphatidate cytidylyltransferase 2 (CDS2); EC 2.7.7.41
5. CDP-DG(i-14:0/i-13:0) + Glycerol 3-phosphate => Cytidine monophosphate + PGP(i-14:0/i-13:0); catalyst: CDP-diacylglycerol--glycerol-3-phosphate 3-phosphatidyltransferase, mitochondrial (PGS1); EC 2.7.8.5
6. Water + PGP(i-14:0/i-13:0) => PG(i-14:0/i-13:0) + Phosphate; catalyst: Phosphatidylglycerophosphatase and protein-tyrosine phosphatase 1 (PTPMT1)
7. CDP-DG(i-12:0/i-19:0) + PG(i-14:0/i-13:0) => Cytidine monophosphate + CL(i-14:0/i-13:0/i-12:0/i-19:0); catalyst: Cardiolipin synthase (CRLS1)

## Linked pathways
Glycolysis via Dihydroxyacetone phosphate

## References
PMID 16678169, PMID 21173190, PMID 22409430, PMID 18238778, PMID 16460752, PMID 24549054, PMID 7772607, PMID 14702039, PMID 17974005